1262974.0 (lanl/friendlyNets), a genome-scale metabolic model of Succinatimonas sp. CAG:777: subsystems with one or two reactions
The model file names no subsystems; reactions are grouped by the subsystem or pathway that their identifiers have in BiGG, VMH, KEGG or MetaCyc, so a group may be only a fragment of its pathway.

S-adenosyl-L-methionine cycle I
1. S-ribosylhomocysteine lyase, EC 4.4.1.21
   S-Ribosylhomocysteine -> Homocysteine + 4-5-dihydroxy-2-3-pentanedione  (cytosol)
   Genes: CCX91861.1

superpathway of (Kdo)2-lipid A biosynthesis
1. D-arabinose-5-phosphate aldose-ketose-isomerase, EC 5.3.1.13
   D-Arabinose5-phosphate <-> D-Ribulose5-phosphate  (cytosol)
   Genes: CCX90028.1

(aminomethyl)phosphonate degradation
1. diphosphate phosphohydrolase, EC 3.6.1.1
   H2O + PPi -> 2 Phosphate + H+  (cytosol)
   Genes: CCX91667.1

Taurine and hypotaurine metabolism
1. ATP:acetate phosphotransferase, EC 2.7.2.1, 2.7.2.15
   ATP + Acetate <-> Acetylphosphate + ADP  (cytosol)
   Genes: CCX92941.1
2. acetyl-CoA:phosphate acetyltransferase, EC 2.3.1.8
   Phosphate + Acetyl-CoA <-> CoA + Acetylphosphate  (cytosol)
   Genes: CCX92516.1

Inositol phosphate metabolism
1. 1D-myo-Inositol 1-phosphate phosphohydrolase, EC 3.1.3.25
   Inositol 1-phosphate + H2O -> L-Inositol + Phosphate  (cytosol)
   Genes: CCX92478.1
2. 1D-myo-Inositol 4-phosphate phosphohydrolase, EC 3.1.3.25
   Inositol 4-phosphate + H2O -> Phosphate + L-Inositol  (cytosol)
   Genes: CCX92478.1

Glycerophospholipid metabolism
1. sn-Glycerol-3-phosphate:NADP+ 2-oxidoreductase, EC 1.1.1.94
   NADP + Glycerol-3-phosphate <-> NADPH + H+ + Glycerone-phosphate  (cytosol)
   Genes: CCX91301.1
2. sn-Glycerol-3-phosphate:NAD+ 2-oxidoreductase, EC 1.1.1.8, 1.1.1.94
   NAD + Glycerol-3-phosphate <-> NADH + H+ + Glycerone-phosphate  (cytosol)
   Genes: CCX91301.1

L-lysine biosynthesis I
1. L-Aspartate-4-semialdehyde hydro-lyase (adding pyruvate and cyclizing), EC 4.2.1.52
   L-Aspartate4-semialdehyde + Pyruvate -> Dihydrodipicolinate + 2 H2O + H+  (cytosol)
   Genes: CCX91831.1

superpathway of phospholipid biosynthesis I (bacteria)
1. acyl-CoA:sn-glycerol-3-phosphate 1-O-acyltransferase, EC 2.3.1.15
   Glycerol-3-phosphate + strcoa -> CoA + 1-octadecanoyl-sn-glycerol 3-phosphate  (cytosol)
   Genes: CCX92365.1

Aminoacyl-tRNA biosynthesis
1. L-Proline:tRNA(Pro) ligase (AMP-forming), EC 6.1.1.15
   tRNA(Pro) + ATP + L-Proline -> L-Prolyl-tRNA(Pro) + PPi + AMP + 2 H+  (cytosol)
   Genes: CCX90531.1

rubber biosynthesis
1. Farnesyl diphosphate:Isopentenyl diphosphate farnesyl cistransferase, EC 2.5.1.-
   Isopentenyldiphosphate + Farnesyldiphosphate -> trans,trans,cis-Geranylgeranyl diphosphate + PPi + H+  (cytosol)
   Genes: CCX92760.1

Lipid A-core biosynthesis (E. coli K-12)
1. heptosyltransferase I (LPS core synthesis), EC 2.4.-.-
   kdo2-lipid a + 3 H+ + ADP-L-glycero-D-manno-heptose -> ADP + heptosyl-kdo2-lipidA  (cytosol)
2. heptosyltransferase II (LPS core synthesis), EC 2.-.-.-
   ADP-L-glycero-D-manno-heptose + heptosyl-kdo2-lipidA <-> heptosyl-heptosyl-kdo2-lipidA + ADP  (cytosol)
   Genes: CCX91284.1 or CCX91289.1

Butanoate metabolism
1. rxn02527, EC 1.1.1.-
   Butanal + NADH + H+ <-> n-Butanol + NAD  (cytosol)
   Genes: CCX90949.1 or CCX92388.1 or CCX93276.1
2. Acetoacetate:CoA ligase (AMP-forming), EC 6.2.1.16
   Acetoacetate + ATP + CoA -> Acetoacetyl-CoA + PPi + AMP + H+  (cytosol)
   Genes: CCX91571.1

Fructose and mannose metabolism
1. D-Fructose 1-phosphate D-glyceraldehyde-3-phosphate-lyase, EC 4.1.2.13
   D-fructose-1-phosphate <-> D-Glyceraldehyde + Glycerone-phosphate  (cytosol)
   Genes: CCX90123.1
2. D-mannose-6-phosphate aldose-ketose-isomerase, EC 5.3.1.8
   D-mannose-6-phosphate -> 6-O-phosphonato-beta-D-fructofuranose  (cytosol)

glycerol degradation V
1. Phosphoenolpyruvate:glycerone phosphotransferase, EC 2.7.1.121
   Glycerone + Phosphoenolpyruvate <-> Pyruvate + Glycerone-phosphate  (cytosol)
   Genes: CCX93031.1 or CCX93031.1

Glutathione metabolism
1. L-cysteinylglycine dipeptidase, EC 3.4.11.1, 3.4.11.2, 3.4.11.23
   Cys-Gly + H2O <-> Glycine + L-Cysteine  (cytosol)
   Genes: CCX90360.1 or CCX91979.1 or CCX92772.1

ATP biosynthesis
1. F(1)-ATPase, EC 3.6.3.14, 7.1.2.2
   ADP [cytosol] + Phosphate [cytosol] + 4 H+ [extracellular space] <-> H2O [cytosol] + ATP [cytosol] + 3 H+ [cytosol]
   Genes: CCX92276.1 or CCX92275.1 or CCX92274.1 or (CCX92277.1 and CCX92293.1 and CCX92288.1 and CCX92294.1 and CCX92280.1)

D-Alanine metabolism
1. alanine racemase, EC 5.1.1.1
   L-Alanine <-> D-Alanine  (cytosol)
   Genes: CCX91842.1
2. D-AlanineD-Alanine ligase (ADP-forming), EC 6.3.2.4
   ATP + 2 D-Alanine -> ADP + Phosphate + H+ + Ala-Ala  (cytosol)
   Genes: CCX93055.1

superpathway of methylglyoxal degradation
1. D-lactate dehydrogenase, EC 1.1.-.-, 1.1.2.4, 1.1.5.-
   D-Lactate + Ubiquinone-8 -> Pyruvate + Ubiquinol-8  (cytosol)
   Genes: CCX90996.1

Sulfur metabolism
1. adenosine 3',5'-bisphosphate,sulfite:oxidized-thioredoxin oxidoreductase (3'-phosphoadenosine-5'-phosphosulfate -forming), EC 1.8.4.8
   3-phosphoadenylylsulfate + trdrd -> Adenosine 3-5-bisphosphate + H+ + Sulfite + trdox  (cytosol)
   Genes: CCX93056.1

aerobic respiration I (cytochrome c)
1. fumarate reductase complex (i.e. FRD, involved in anaerobic respiration, repressed in aerobic respiration), EC 1.3.5.1, 1.3.99.1
   Succinate + Ubiquinone-8 <-> Fumarate + Ubiquinol-8  (cytosol)
   Genes: CCX90740.1 or CCX90739.1 or CCX90738.1

Glycerolipid metabolism
1. ATP:glycerol 3-phosphotransferase, EC 2.7.1.30
   Glycerol + ATP -> ADP + H+ + Glycerol-3-phosphate  (cytosol)
   Genes: CCX91336.1

Benzoate degradation
1. 4-Carboxymuconolactone carboxy-lyase, EC 4.1.1.44
   4-Carboxymuconolactone + H+ -> 3-oxoadipate-enol-lactone + CO2  (cytosol)
   Genes: CCX90761.1 or CCX90762.1 or CCX90959.1

beta-Alanine metabolism
1. L-aspartate 1-carboxy-lyase (beta-alanine-forming), EC 4.1.1.11, 4.1.1.15
   L-Aspartate + H+ -> beta-Alanine + CO2  (cytosol)
   Genes: CCX92007.1
2. (R)-Pantoate:beta-alanine ligase (AMP-forming), EC 6.3.2.1
   Pantoate + ATP + beta-Alanine -> PPi + AMP + 2 H+ + PAN  (cytosol)
   Genes: CCX92006.1

long-chain fatty acid activation
1. acyl-coenzyme A ligase, EC 6.2.1.3
   ocdca + ATP + CoA -> PPi + AMP + H+ + strcoa  (cytosol)
   Genes: CCX91571.1
2. acyl-coenzyme A ligase, EC 6.2.1.3
   Myristic acid + ATP + CoA -> PPi + AMP + H+ + Myristoyl-CoA  (cytosol)
   Genes: CCX91571.1

Carbon fixation pathways in prokaryotes
1. Succinate:(acceptor) oxidoreductase, EC 1.3.99.1
   FADH2 + Fumarate -> FAD + Succinate + H+  (cytosol)
   Genes: CCX90740.1

Aminobenzoate degradation
1. 4-Nitrophenyl phosphate phosphohydrolase, EC 3.1.3.1, 3.1.3.2, 3.1.3.41
   4-Nitrophenyl phosphate + H2O -> PNP + Phosphate  (cytosol)
   Genes: CCX91454.1

superpathway of histidine, purine, and pyrimidine biosynthesis
1. (S)-dihydroorotate:quinone oxidoreductase, EC 1.3.3.1, 1.3.5.2
   S-Dihydroorotate + Ubiquinone-8 -> Orotate + Ubiquinol-8  (cytosol)
   Genes: CCX90358.1

9-decynoate biosynthesis
1. acyl-[acyl-carrier-protein] synthetase  (n-C10:0), EC 6.2.1.20
   Decanoate + ATP + ACP -> PPi + AMP + H+ + Decanoyl-ACP  (cytosol)
   Genes: CCX92460.1

sedoheptulose bisphosphate bypass
1. ATP:Sedoheptulose 7-phosphate 1-phosphotransferase, EC 2.7.1.11
   ATP + Sedoheptulose7-phosphate -> ADP + H+ + Sedoheptulose 1,7-bisphosphate  (cytosol)
   Genes: CCX91016.1

superpathway of purine nucleotides de novo biosynthesis II
1. glycinamide ribonucleotide transformylase, EC 2.1.2.-
   ATP + Formate + GAR -> ADP + Phosphate + H+ + N-Formyl-GAR  (cytosol)
   Genes: CCX90208.1

aminopropanol phosphate biosynthesis II
1. L-2-amino-3-oxobutanoate decarboxylation (spontaneous)
   H+ + L-2-Amino-acetoacetate -> Aminoacetone + CO2  (cytosol)
   Genes: CCX90630.1

Phenylalanine metabolism
1. L-Phenylalanine:2-oxoglutarate aminotransferase, EC 2.6.1.1, 2.6.1.5, 2.6.1.57
   2-Oxoglutarate + L-Phenylalanine <-> L-Glutamate + Phenylpyruvate  (cytosol)
   Genes: (CCX93195.1 and CCX93674.1) or CCX90345.1 or CCX92385.1 or CCX91099.1 or CCX90820.1

thiamine diphosphate biosynthesis I (E. coli)
1. thiamin phosphate synthase, EC 2.5.1.3
   (2R,5Z)-4-methyl-5-[2-(phosphonatooxy)ethylidene]-2,5-dihydro-1,3-thiazole-2-carboxylate + 2 H+ + 4-Amino-2-methyl-5-diphosphomethylpyrimidine -> CO2 + PPi + Thiamine phosphate  (cytosol)
   Genes: CCX91603.1

thiazole biosynthesis II (aerobic bacteria)
1. ATP:[ThiS] adenylyltransferase, EC 2.7.7.73, 2.7.7.M15
   Adenylated-ThiS-Proteins + PPi -> ATP + C-terminal Gly-Gly residue  (cytosol)
   Genes: CCX91933.1
2. thiazole synthase, EC 2.8.1.10
   C-terminal Gly-Gly residue + 2 H2O + H+ + (2R,5Z)-4-methyl-5-[2-(phosphonatooxy)ethylidene]-2,5-dihydro-1,3-thiazole-2-carboxylate -> Iminoglycine + C-terminal Gly-NH-CH(2)-C(O)SH residue + 1-deoxy-D-xylulose5-phosphate  (cytosol)
   Genes: CCX91600.1

biotin biosynthesis II
1. L-lysine:8-amino-7-oxononanoate aminotransferase, EC 2.6.1.105
   L-Lysine + 8-Amino-7-oxononanoate <-> Allysine + 7-8-Diaminononanoate  (cytosol)
   Genes: CCX90093.1

thiazole biosynthesis I (facultative anaerobic bacteria)
1. rxn42709_c0, EC 4.1.99.19
   NADPH + S-Adenosyl-L-methionine + L-Tyrosine <-> p-Cresol + NADP + L-Methionine + 5'-Deoxyadenosine + Iminoglycine  (cytosol)
   Genes: CCX91599.1

pyruvate fermentation to acetate and lactate I
1. pyruvate:NAD+ 2-oxidoreductase (CoA-acetylating), EC 1.2.1.-, 1.2.1.M10, 1.2.4.1
   NAD + CoA + Pyruvate -> NADH + CO2 + Acetyl-CoA  (cytosol)
   Genes: CCX90714.1

methylerythritol phosphate pathway I
1. rxn43581_c0, EC 1.17.7.3
   Oxidized-flavodoxins + H2O + 1-Hydroxy-2-methyl-2-butenyl 4-diphosphate <-> Reduced-flavodoxins + 2 H+ + 2-C-methyl-D-erythritol2-4-cyclodiphosphate  (cytosol)
   Genes: CCX91973.1

glycogen degradation I
1. maltodextrin phosphorylase, EC 2.4.1.1
   Phosphate + Maltotetraose -> Glucose-1-phosphate + Amylotriose  (cytosol)
   Genes: CCX92061.1

Nitrogen metabolism
1. carbamate hydro-lyase, EC 3.5.1.110, 4.2.1.104
   Carbamate + 2 H+ -> CO2 + NH3  (cytosol)

Lysine degradation
1. 6-Amino-2-oxohexanoate cyclation
   2-Oxo-6-aminocaproate -> delta1-Piperideine-2-carboxylate + H2O + H+  (cytosol)

Tryptophan metabolism
1. rxn02989
   2-Amino-3-carboxymuconate semialdehyde -> H2O + Quinolinate  (cytosol)

L-lysine degradation VII
1. RXN-8243
   H2O2 + 2-Oxo-6-aminocaproate -> 5-Aminopentanoate + H2O + CO2  (cytosol)

pyridoxal 5'-phosphate biosynthesis II
1. pyridoxal 5'-phosphate synthase (glutamine hydrolyzing), EC 4.3.3.6
   L-Glutamine + ribose-5-phosphate + Glyceraldehyde3-phosphate -> 3 H2O + Phosphate + Pyridoxal phosphate + L-Glutamate + H+  (cytosol)

mixed acid fermentation
1. phosphate:oxaloacetate carboxy-lyase (phosphorylating), EC 4.1.1.31
   Phosphate + Oxaloacetate -> Phosphoenolpyruvate + H2CO3  (cytosol)